One subsystem of Lactobacillus rhamnosus Lc 705 (Tjmoutinho/Lactobacillus), a genome-scale metabolic model of Lacticaseibacillus rhamnosus Lc 705: 6 reactions and 7 genes.
The model file names no subsystems; reactions are grouped by the subsystem or pathway that their identifiers have in BiGG, VMH, KEGG or MetaCyc, so a group may be only a fragment of its pathway.

- Oxaloacetate + Pretyrosine <=> L-Aspartate + Prephenate in the cytosol. L-arogenate:2-oxoglutarate aminotransferase (EC 2.6.1.57, 2.6.1.78), encoded by 568704_._3_._peg_._2014 or 568704_._3_._peg_._758.
- Anthranilate + PRPP => PPi + H+ + N-5-phosphoribosyl-anthranilate in the cytosol. N-(5-Phospho-D-ribosyl)anthranilate:pyrophosphate phosphoribosyl-transferase (EC 2.4.2.18), encoded by 568704_._3_._peg_._79.
- N-5-phosphoribosyl-anthranilate <=> 1-(2-carboxyphenylamino)-1-deoxyribulose 5-phosphate in the cytosol. N-(5-Phospho-beta-D-ribosyl)anthranilate ketol-isomerase (EC 5.3.1.24), encoded by 568704_._3_._peg_._77.
- H+ + 1-(2-carboxyphenylamino)-1-deoxyribulose 5-phosphate => H2O + CO2 + Indoleglycerol phosphate in the cytosol. 1-(2-Carboxyphenylamino)-1-deoxy-D-ribulose-5-phosphate carboxy-lyase(cyclizing) (EC 4.1.1.48), encoded by 568704_._3_._peg_._78.
- Indoleglycerol phosphate <=> Glyceraldehyde3-phosphate + indol in the cytosol. (1S,2R)-1-C-(indol-3-yl)glycerol 3-phosphate D-glyceraldehyde-3-phosphate-lyase (EC 4.1.2.8, 4.2.1.20), encoded by 568704_._3_._peg_._75 and 568704_._3_._peg_._76.
- L-Serine + indol => H2O + L-Tryptophan in the cytosol. L-serine hydro-lyase (adding indole; L-tryptophan-forming) (EC 4.2.1.122, 4.2.1.20), encoded by 568704_._3_._peg_._75 and 568704_._3_._peg_._76.

Genes: 568704_._3_._peg_._75, 568704_._3_._peg_._76, 568704_._3_._peg_._2014, 568704_._3_._peg_._758, 568704_._3_._peg_._77, 568704_._3_._peg_._79, 568704_._3_._peg_._78

Subsystem: Phenylalanine, tyrosine and tryptophan biosynthesis